Fatty Acid Degradation in Escherichia coli O104 H4 str 2011C 3493
Subsystem of EMBL GEMs Escherichia coli O104 H4 str 2011C 3493, a genome-scale metabolic model of Escherichia coli O104 H4 str 2011C 3493. It holds 3 reactions and 4 genes.
The model file names no subsystems; reactions are grouped by the subsystem or pathway that their identifiers have in BiGG, VMH, KEGG or MetaCyc, so a group may be only a fragment of its pathway.

- Crotonoyl-CoA + H+ + NADH => Butanoyl-CoA + NAD+ in the cytosol. Acyl-CoA dehydrogenase (butanoyl-CoA) (EC 1.3.99.2), encoded by YP_006779043.1 or YP_006780934.1.
- H+ + Trans-Hex-2-enoyl-CoA + NADH => Hexanoyl-CoA (n-C6:0CoA) + NAD+ in the cytosol. Acyl-CoA dehydrogenase (hexanoyl-CoA) (EC 1.3.1.44), encoded by YP_006779043.1 or YP_006780737.1 or YP_006780934.1.
- ATP + CoA + Tetradecanoate (n-C14:0) => AMP + Diphosphate + Tetradecanoyl-CoA (n-C14:0CoA) in the cytosol. Fatty acid  CoA ligase  tetradecanoate, encoded by YP_006777539.1.